A KEGG organism pathway
Organism: Sphingomonas sp. R1 (Prokaryotes > Bacteria > Alphaproteobacteria > Sphingomonas)
Genes are placed on KEGG's reference pathway by orthology. The organism may not use every step.
Only part of this genome's gene assignments is listed here.

[Genes]
  ligA (OIM94_10115): DNA ligase (NAD+) [K01972; EC 6.5.1.2]
  polA (OIM94_12480): DNA polymerase I [K02335; EC 2.7.7.7]
  ung (OIM94_12805): uracil-DNA glycosylase [K03648; EC 3.2.2.27]
  recJ (OIM94_03665): single-stranded-DNA-specific exonuclease [K07462; EC 3.1.-.-]
  mutM (OIM94_18370): formamidopyrimidine-DNA glycosylase [K10563; EC 3.2.2.23, 4.2.99.18]
  nth (OIM94_10750): endonuclease III [K10773; EC 3.2.2.-, 4.2.99.18]

Name of this pathway: Base excision repair - Sphingomonas sp. R1
KEGG pathway sprr03410
Class: Genetic Information Processing > Replication and repair
